Galactose metabolism in Enterococcus faecalis ATCC 19433 = NBRC 100480
Subsystem of Enterococcus_faecalis_ATCC_19433_SEED_model (Waschina/gapseqEval), a genome-scale metabolic model of Enterococcus faecalis ATCC 19433 = NBRC 100480. It holds 12 reactions and 21 genes.
The model file names no subsystems; reactions are grouped by the subsystem or pathway that their identifiers have in BiGG, VMH, KEGG or MetaCyc, so a group may be only a fragment of its pathway.

reaction | equation | compartment | EC | gene rule | PMID
D-Galactonate hydro-lyase | D-Galactonate -> H2O + 2-Dehydro-3-deoxy-D-galactonate | cytosol_0 | 4.2.1.6 | fig|1169286.3.peg.2034 or fig|1169286.3.peg.2034 | -
UDPglucose 4-epimerase | UDP-glucose <-> UDP-galactose | cytosol_0 | 5.1.3.2 | fig|1169286.3.peg.1862 or fig|1169286.3.peg.2375 or fig|1169286.3.peg.536 or fig|1169286.3.peg.937 | -
UTP alpha D galactose 1 phosphate uridylyltransferase | UTP + D-Galactose 1-phosphate <-> PPi + UDP-galactose | cytosol_0 | 2.7.7.10 | fig|1169286.3.peg.2374 or fig|1169286.3.peg.938 | -
Lactose 6-phosphate 6-phosphogalactohydrolase | H2O + Lactose-6-phosphate -> beta-D-Glucose + 6-Phospho-D-galactose | cytosol_0 | 3.2.1.85 | fig|1169286.3.peg.460 | -
D-Galactose 6-phosphate ketol-isomerase | 6-Phospho-D-galactose <-> D-Tagatose 6-phosphate | cytosol_0 | 5.3.1.26 | fig|1169286.3.peg.454 or fig|1169286.3.peg.455 | -
UTP:D-Tagatose 6-phosphate 1-phosphotransferase | UTP + D-Tagatose 6-phosphate <-> UDP + H+ + D-Tagatose 1,6-biphosphate | cytosol_0 | 2.7.1.11 | fig|1169286.3.peg.627 | -
CTP:D-Tagatose 6-phosphate 1-phosphotransferase | CTP + D-Tagatose 6-phosphate <-> H+ + CDP + D-Tagatose 1,6-biphosphate | cytosol_0 | 2.7.1.11 | fig|1169286.3.peg.627 | -
ATP:D-tagatose-6-phosphate 1-phosphotransferase | ATP + D-Tagatose 6-phosphate <-> ADP + H+ + D-Tagatose 1,6-biphosphate | cytosol_0 | 2.7.1.11, 2.7.1.144, 2.7.1.56 | ((fig|1169286.3.peg.1600 or fig|1169286.3.peg.456 or fig|1169286.3.peg.583) and fig|1169286.3.peg.607) or fig|1169286.3.peg.915 or fig|1169286.3.peg.627 or fig|1169286.3.peg.936 | -
ITP:D-Tagatose 6-phosphate 1-phosphotransferase | ITP + D-Tagatose 6-phosphate <-> H+ + IDP + D-Tagatose 1,6-biphosphate | cytosol_0 | 2.7.1.11 | fig|1169286.3.peg.627 | -
D tagatose 1 6 bisphosphate D glyceraldehyde 3 phosphate lyase glycerone phosphate forming | D-Tagatose 1,6-biphosphate <-> Glycerone-phosphate + Glyceraldehyde3-phosphate | cytosol_0 | 4.1.2.40 | fig|1169286.3.peg.1601 or fig|1169286.3.peg.457 or fig|1169286.3.peg.586 | -
2 dehydro 3 deoxy D galactonate 6 phosphate D glyceraldehyde 3 phosphate lyase pyruvate forming | 2-Dehydro-3-deoxy-D-galactonate 6-phosphate <-> Pyruvate + Glyceraldehyde3-phosphate | cytosol_0 | 4.1.2.21, 4.1.2.55 | fig|1169286.3.peg.2797 | -
ATP:D-galactose 1-phosphotransferase | ATP + Galactose <-> ADP + H+ + D-Galactose 1-phosphate | cytosol_0 | 2.7.1.6 | fig|1169286.3.peg.936 | -